Cholesterol metabolism in Streptococcus equi subsp zooepidemicus MGCS10565
Subsystem of AGORA2 Streptococcus equi subsp zooepidemicus MGCS10565, a genome-scale metabolic model of Streptococcus equi subsp zooepidemicus MGCS10565, version 2.01. It holds 3 reactions and 2 genes.

reaction | equation | compartment | EC | gene rule | PMID
DMATT: Dimethylallyltranstransferase | Dimethylallyl diphosphate + Isopentenyl diphosphate => Geranyl diphosphate + Diphosphate | cytosol | 2.5.1.1 | unknown genes and SEZ_RS03125 | -
GRTT: Geranyltranstransferase | Geranyl diphosphate + Isopentenyl diphosphate => Farnesyl diphosphate + Diphosphate | cytosol | 2.5.1.10 | SEZ_RS03125 and unknown genes | -
FT: Farnesyltranstransferase (Trans, Trans, Cis-Geranylgeranyl Diphosphate-Generating) | Farnesyl diphosphate + Isopentenyl diphosphate => Diphosphate + trans,trans,cis-Geranylgeranyl diphosphate | cytosol | 2.5.1.- | SEZ_RS08635 | -

Genes: SEZ_RS03125, SEZ_RS08635